Path2Models BMID000000141323: Pyrimidine metabolism
Organism: Streptococcus pasteurianus (strain ATCC 43144 / JCM 5346 / CDC 1723-81)
68 reactions and 66 genes.
The model assigns no subsystems; reactions are grouped by the KEGG pathway of their KEGG reaction, so a group may be only a fragment of its pathway. Arrows are two-way because the pipeline did not curate directions.

- UDP + ADP ⇌ ATP + UMP(2-) in the intracellular. ATP:UMP phosphotransferase (EC 2.7.4.14, 2.7.4.22, 2.7.4.25, 2.7.4.4), encoded by SGPB_1512 or SGPB_1284 or MetaCyc_GJYA_1353_MONOMER or MetaCyc_GJYA_1582_MONOMER.
- uracil + 5-phosphoribosyl diphosphate ⇌ diphosphate(3-) + UMP(2-) in the intracellular. UMP:diphosphate phospho-alpha-D-ribosyltransferase (EC 2.4.2.9), encoded by SGPB_1259 or SGPB_1574 or MetaCyc_GJYA_1328_MONOMER or MetaCyc_GJYA_1644_MONOMER.
- orotate + 5-phosphoribosyl diphosphate ⇌ diphosphate(3-) + orotidine 5'-phosphate(3-) in the intracellular. Orotidine-5'-phosphate:diphosphate phospho-alpha-D-ribosyl-transferase (EC 2.4.2.10), encoded by SGPB_0836 or MetaCyc_GJYA_899_MONOMER.
- H(+) + orotidine 5'-phosphate(3-) ⇌ CO(2) + UMP(2-) in the intracellular. orotidine-5'-phosphate carboxy-lyase (UMP-forming) (EC 4.1.1.23), encoded by SGPB_0834 or MetaCyc_GJYA_897_MONOMER.
- H(+) + ADP + UMP(2-) ⇌ uridine + ATP in the intracellular. ATP:uridine 5'-phosphotransferase (EC 2.7.1.48), encoded by SGPB_0628 or MetaCyc_GJYA_691_MONOMER.
- 2 H(+) + UDP + UMP(2-) ⇌ UTP (3-) + uridine in the intracellular. UTP:uridine 5'-phosphotransferase (EC 2.7.1.48), encoded by SGPB_0628.
- H(+) + uridine + GTP ⇌ H(+) + GDP(2-) + UMP(2-) in the intracellular. GTP:uridine 5'-phosphotransferase (EC 2.7.1.48), encoded by SGPB_0628 or MetaCyc_GJYA_691_MONOMER.
- H(+) + cytidine + GTP ⇌ H(+) + GDP(2-) + CMP in the intracellular. GTP:cytidine 5'-phosphotransferase (EC 2.7.1.-, 2.7.1.48), encoded by SGPB_0628.
- 2 H(+) + UMP(2-) + IDP ⇌ uridine + ITP(3-) in the intracellular. ITP:uridine 5'-phosphotransferase (EC 2.7.1.48), encoded by SGPB_0628.
- 2 H(+) + CMP + IDP ⇌ cytidine + ITP(3-) in the intracellular. ITP:cytidine 5'-phosphotransferase (EC 2.7.1.48), encoded by SGPB_0628.
- H(+) + CMP + ADP ⇌ ATP + cytidine in the intracellular. ATP:cytidine 5'-phosphotransferase (EC 2.7.1.-, 2.7.1.48, 2.7.1.76), encoded by SGPB_0628.
- 2 H(+) + UDP + CMP ⇌ UTP (3-) + cytidine in the intracellular. UTP:cytidine 5'-phosphotransferase (EC 2.7.1.48), encoded by SGPB_0628.
- H(+) + CMP + dADP ⇌ dATP + cytidine in the intracellular. dATP:cytidine 5'-phosphotransferase (EC 2.7.1.48), encoded by SGPB_0628.
- 2 H(+) + CMP + dGDP ⇌ cytidine + dGTP(3-) in the intracellular. dGTP:cytidine 5'-phosphotransferase (EC 2.7.1.48), encoded by SGPB_0628.
- 2 H(+) + dTDP + CMP ⇌ cytidine + dTTP(3-) in the intracellular. dTTP:cytidine 5'-phosphotransferase (EC 2.7.1.48), encoded by SGPB_0628.
- 2 H(+) + CMP + dCDP ⇌ cytidine + dCTP(3-) in the intracellular. dCTP:cytidine 5'-phosphotransferase (EC 2.7.1.48), encoded by SGPB_0628.
- 2 H(+) + CMP + dUDP ⇌ cytidine + dUTP(3-) in the intracellular. dUTP:cytidine 5'-phosphotransferase (EC 2.7.1.48), encoded by SGPB_0628.
- H(+) + H2O + cytidine ⇌ NH4(+) + uridine in the intracellular. Cytidine aminohydrolase (EC 3.5.4.5), no gene assigned.
- 2 H(+) + CTP(3-) + ADP + phosphate ⇌ UTP (3-) + NH4(+) + ATP in the intracellular. UTP:ammonia ligase (ADP-forming) (EC 6.3.4.2), encoded by SGPB_0246.
- H(+) + H2O + dCMP(2-) ⇌ NH4(+) + dUMP in the intracellular. dCMP aminohydrolase (EC 3.5.4.12, 3.5.4.14), encoded by SGPB_1731 or MetaCyc_GJYA_1801_MONOMER.
- H2O + dUTP(3-) ⇌ H(+) + diphosphate(3-) + dUMP in the intracellular. dUTP nucleotidohydrolase (EC 3.6.1.19, 3.6.1.23), encoded by SGPB_1879 or SGPB_1610 or MetaCyc_GJYA_1951_MONOMER.
- dUDP + ADP ⇌ dUMP + ATP in the intracellular. ATP:dUMP phosphotransferase (EC 2.7.4.14, 2.7.4.22, 2.7.4.25, 2.7.4.4, 2.7.4.9, 2.7.4.-), encoded by SGPB_1564.
- H(+) + dUMP + ADP ⇌ ATP + 2'-deoxyuridine in the intracellular. ATP:deoxyuridine 5'-phosphotransferase (EC 2.7.1.21, 2.7.1.76), encoded by SGPB_0896 or MetaCyc_GJYA_963_MONOMER.
- 2'-deoxyuridine + phosphate ⇌ uracil + 2-deoxy-alpha-D-ribose 1-phosphate(2-) in the intracellular. deoxyuridine:orthophosphate 2-deoxy-D-ribosyltransferase (EC 2.4.2.1, 2.4.2.2, 2.4.2.23, 2.4.2.4), encoded by SGPB_0803 or SGPB_0806.
- thymidine + phosphate ⇌ thymine + 2-deoxy-alpha-D-ribose 1-phosphate(2-) in the intracellular. thymidine:phosphate deoxy-alpha-D-ribosyltransferase (EC 2.4.2.2, 2.4.2.4), no gene assigned.
- uridine + phosphate ⇌ uracil + alpha-D-ribose 1-phosphate(2-) in the intracellular. Uridine:phosphate alpha-D-ribosyltransferase (EC 2.4.2.2, 2.4.2.3), no gene assigned.
- H(+) + H2O + cytosine ⇌ NH4(+) + uracil in the intracellular. Cytosine aminohydrolase (EC 3.5.4.1), encoded by MetaCyc_GJYA_1964_MONOMER.
- H(+) + H2O + dCTP(3-) ⇌ NH4(+) + dUTP(3-) in the intracellular. dCTP aminohydrolase (EC 3.5.4.13, 3.5.4.14), no gene assigned.
- 2 H(+) + dUDP + UMP(2-) ⇌ uridine + dUTP(3-) in the intracellular. dUTP:uridine 5'-phosphotransferase (EC 2.7.1.48), encoded by SGPB_0628.
- thioredoxin disulfide + H2O + dUTP(3-) ⇌ UTP (3-) + thioredoxin in the intracellular. 2'-Deoxyuridine 5'-triphosphate:oxydized-thioredoxin 2'-oxidoreductase (EC 1.17.4.2), encoded by SGPB_1943.
- thioredoxin + UDP ⇌ thioredoxin disulfide + H2O + dUDP in the intracellular. 2'-Deoxyuridine 5'-diphosphate:oxidized-thioredoxin 2'-oxidoreductase (EC 1.17.4.1), encoded by SGPB_0579 or SGPB_0580 or MetaCyc_GJYA_642_MONOMER or MetaCyc_GJYA_643_MONOMER.
- H(+) + ATP + dUDP ⇌ dUTP(3-) + ADP in the intracellular. ATP:dUDP phosphotransferase (EC 2.7.4.6), encoded by SGPB_1343.
- H(+) + thioredoxin disulfide + NADPH ⇌ thioredoxin + NADP(+) in the intracellular. NADPH:oxidized-thioredoxin oxidoreductase (EC 1.6.4.5, 1.8.1.9), encoded by SGPB_0375 or SGPB_1223 or MetaCyc_GJYA_426_MONOMER or MetaCyc_GJYA_1290_MONOMER.
- thioredoxin + CTP(3-) ⇌ thioredoxin disulfide + H2O + dCTP(3-) in the intracellular. 2'-Deoxyuridine 5'-triphosphate:oxydized-thioredoxin 2'-oxidoreductase (EC 1.17.4.2), encoded by SGPB_1943.
- 2 H(+) + dCDP + UMP(2-) ⇌ uridine + dCTP(3-) in the intracellular. dCTP:uridine 5'-phosphotransferase (EC 2.7.1.48), encoded by SGPB_0628.
- H(+) + ATP + dCDP ⇌ dCTP(3-) + ADP in the intracellular. ATP:dCDP phosphotransferase (EC 2.7.4.6), encoded by SGPB_1343 or MetaCyc_GJYA_1412_MONOMER.
- diphosphate(3-) + DNA ⇌ dCTP(3-) + DNA in the intracellular. Deoxycytidine triphosphate:DNA deoxynucleotidyltransferase (DNA-directed) (EC 2.7.7.7), encoded by SGPB_0002 or SGPB_0195 or SGPB_0543 or SGPB_0635 or SGPB_0853 or SGPB_1563 or SGPB_1801 or SGPB_1902.
- diphosphate(3-) + DNA ⇌ dTTP(3-) + DNA in the intracellular. deoxythymidine triphosphate:DNA deoxynucleotidyltransferase (DNA-directed) (EC 2.7.7.7), encoded by SGPB_0002 or SGPB_0195 or SGPB_0543 or SGPB_0635 or SGPB_0853 or SGPB_1563 or SGPB_1801 or SGPB_1902.
- 2 H(+) + dTDP + UMP(2-) ⇌ uridine + dTTP(3-) in the intracellular. dTTP:uridine 5'-phosphotransferase (EC 2.7.1.48), encoded by SGPB_0628.
- H(+) + dTDP + ATP ⇌ dTTP(3-) + ADP in the intracellular. ATP:dTDP phosphotransferase (EC 2.7.4.6), encoded by SGPB_1343 or MetaCyc_GJYA_1412_MONOMER.
- H(+) + dADP + UMP(2-) ⇌ dATP + uridine in the intracellular. dATP:uridine 5'-phosphotransferase (EC 2.7.1.48), encoded by SGPB_0628.
- 2 H(+) + dGDP + UMP(2-) ⇌ uridine + dGTP(3-) in the intracellular. dGTP:uridine 5'-phosphotransferase (EC 2.7.1.48), encoded by SGPB_0628.
- thioredoxin + CDP ⇌ thioredoxin disulfide + H2O + dCDP in the intracellular. 2'-Deoxycytidine diphosphate:oxidized-thioredoxin 2'-oxidoreductase (EC 1.17.4.1), encoded by SGPB_0579 or SGPB_0580.
- dCDP + ADP ⇌ dCMP(2-) + ATP in the intracellular. ATP:dCMP phosphotransferase (EC 2.7.4.14, 2.7.4.25, 2.7.4.-), encoded by SGPB_1284 or MetaCyc_GJYA_1353_MONOMER.
- H2O + dCDP ⇌ H(+) + dCMP(2-) + phosphate in the intracellular. dCDP nucleotidohydrolase (EC 3.6.1.12, 3.6.1.15, 3.6.1.19, 3.6.1.6, 3.6.1.9), encoded by SGPB_1284.
- diphosphate(3-) + A 3'-phosphopolynucleotide ⇌ UTP (3-) + A 3'-phosphopolynucleotide in the intracellular. UTP:RNA uridylyltransferase (EC 2.7.7.48, 2.7.7.52, 2.7.7.6), encoded by SGPB_0074 or SGPB_0083 or SGPB_0084 or SGPB_0245 or SGPB_0390.
- UDP + A 3'-phosphopolynucleotide ⇌ A 3'-phosphopolynucleotide + phosphate in the intracellular. polyribonucleotide:phosphate uridylyltransferase (EC 2.7.7.8), encoded by SGPB_0209.
- A 3'-phosphopolynucleotide + CTP(3-) ⇌ diphosphate(3-) + A 3'-phosphopolynucleotide in the intracellular. CTP:RNA cytidylyltransferase (DNA-directed) (EC 2.7.7.48, 2.7.7.6), encoded by SGPB_0074 or SGPB_0083 or SGPB_0084 or SGPB_0245 or SGPB_0390.
- CDP + A 3'-phosphopolynucleotide ⇌ A 3'-phosphopolynucleotide + phosphate in the intracellular. polyribonucleotide:phosphate cytidylyltransferase (EC 2.7.7.8), encoded by SGPB_0209.
- H(+) + diphosphate(3-) + UMP(2-) ⇌ UTP (3-) + H2O in the intracellular. Uridine triphosphate pyrophosphohydrolase (EC 3.1.3.31, 3.1.4.1, 3.6.1.19, 3.6.1.23, 3.6.1.8, 3.6.1.9), encoded by SGPB_1610.
- H(+) + UDP + ATP ⇌ UTP (3-) + ADP in the intracellular. ATP:UDP phosphotransferase (EC 2.7.4.6), encoded by SGPB_1343 or MetaCyc_GJYA_1412_MONOMER.
- 2 H(+) + CTP(3-) + ADP + L-glutamate + phosphate ⇌ UTP (3-) + H2O + ATP + L-glutamine zwitterion in the intracellular. UTP:L-glutamine amido-ligase (ADP-forming) (EC 6.3.4.2), encoded by SGPB_0246 or MetaCyc_GJYA_289_MONOMER.
- H2O + 2 ATP + L-glutamine zwitterion + bicarbonate ⇌ 2 H(+) + carbamoyl phosphate(2-) + 2 ADP + L-glutamate + phosphate in the intracellular. hydrogen-carbonate:L-glutamine amido-ligase (ADP-forming, carbamate-phosphorylating) (EC 6.3.5.5), encoded by SGPB_1255 or SGPB_1256 or MetaCyc_GJYA_1324_MONOMER or MetaCyc_GJYA_1325_MONOMER.
- H(+) + N-carbamoyl-L-aspartate(2-) + phosphate ⇌ carbamoyl phosphate(2-) + L-aspartate(1-) in the intracellular. carbamoyl-phosphate:L-aspartate carbamoyltransferase (EC 2.1.3.2), encoded by SGPB_1257 or MetaCyc_GJYA_1326_MONOMER.
- H(+) + H(+) + UDP + phosphate ⇌ UTP (3-) + H2O in the intracellular. UTP phosphohydrolase (EC 3.1.3.31, 3.1.3.8, 3.6.1.15, 3.6.1.28, 3.6.1.3, 3.6.1.39, 3.6.1.5, 3.6.1.6, 3.6.1.9, 3.6.3.44, 3.6.4.1, 3.6.4.12, 3.6.4.13, 3.6.4.2, 3.6.4.8, 3.6.4.9), no gene assigned.
- H(+) + H2O + 2'-deoxycytidine ⇌ NH4(+) + 2'-deoxyuridine in the intracellular. Deoxycytidine aminohydrolase (EC 3.5.4.14, 3.5.4.5), no gene assigned.
- (6R)-5,10-methylenetetrahydrofolate + dUMP ⇌ dTMP + dihydrofolate(2-) in the intracellular. 5,10-Methylenetetrahydrofolate:dUMP C-methyltransferase (EC 2.1.1.45), encoded by SGPB_1168 or MetaCyc_GJYA_1235_MONOMER.
- dTDP + ADP ⇌ dTMP + ATP in the intracellular. ATP:dTMP phosphotransferase (EC 2.7.4.12, 2.7.4.9), encoded by SGPB_1564 or MetaCyc_GJYA_1634_MONOMER.
- H(+) + dTMP + ADP ⇌ ATP + thymidine in the intracellular. ATP:thymidine 5'-phosphotransferase (EC 2.7.1.21), encoded by SGPB_0896 or MetaCyc_GJYA_963_MONOMER.
- UDP + H2O ⇌ H(+) + UMP(2-) + phosphate in the intracellular. UDP phosphohydrolase (EC 3.1.3.31, 3.6.1.15, 3.6.1.22, 3.6.1.42, 3.6.1.5, 3.6.1.6, 3.6.1.9, 3.6.4.9), no gene assigned.
- orotate + succinate(2-) ⇌ (S)-dihydroorotate + fumarate(2-) in the intracellular. (S)-dihydroorotate:fumarate oxidoreductase (EC 1.3.98.1), encoded by SGPB_0508 or SGPB_0833.
- H2O + (S)-dihydroorotate ⇌ H(+) + N-carbamoyl-L-aspartate(2-) in the intracellular. (S)-dihydroorotate amidohydrolase (EC 3.5.2.3), encoded by SGPB_0840 or MetaCyc_GJYA_903_MONOMER.
- orotate + a quinol ⇌ a quinone + (S)-dihydroorotate in the intracellular. (S)-dihydroorotate:quinone oxidoreductase (EC 1.3.5.2), encoded by SGPB_0508 or SGPB_0833.
- H(+) + NADH(2-) + orotate ⇌ (S)-dihydroorotate + NAD(+) in the intracellular. (S)-dihydroorotate:NAD+ oxidoreductase (EC 1.3.1.14, 1.3.3.2, 1.3.99.11), encoded by SGPB_0508 or SGPB_0833 or MetaCyc_GJYA_895_MONOMER.
- H(+) + CDP + ATP ⇌ CTP(3-) + ADP in the intracellular. ATP:CDP phosphotransferase (EC 2.7.4.3, 2.7.4.6), encoded by SGPB_1343 or MetaCyc_GJYA_1412_MONOMER.
- H2O + CTP(3-) ⇌ H(+) + CDP + phosphate in the intracellular. CTP phosphohydrolase (EC 3.1.3.2, 3.1.3.8, 3.1.4.16, 3.1.4.37, 3.6.1.15, 3.6.1.28, 3.6.1.3, 3.6.1.5, 3.6.1.6, 3.6.1.9, 3.6.3.44, 3.6.4.1, 3.6.4.12, 3.6.4.13, 3.6.4.2, 3.6.4.8, 3.6.4.9), no gene assigned.
- CDP + ADP ⇌ ATP + CMP in the intracellular. ATP:CMP phosphotransferase (EC 2.7.4.14, 2.7.4.25, 2.7.4.3), encoded by SGPB_1284 or MetaCyc_GJYA_1353_MONOMER.
- H2O + CDP ⇌ H(+) + CMP + phosphate in the intracellular. CDP phosphohydrolase (EC 3.1.3.2, 3.1.3.31, 3.1.4.16, 3.1.4.37, 3.6.1.15, 3.6.1.5, 3.6.1.6, 3.6.1.9, 3.6.4.9), no gene assigned.

Genes: SGPB_0579, SGPB_0580, MetaCyc_GJYA_642_MONOMER, MetaCyc_GJYA_643_MONOMER, SGPB_1512, SGPB_1284, MetaCyc_GJYA_1353_MONOMER, MetaCyc_GJYA_1582_MONOMER, SGPB_1255, SGPB_1256, MetaCyc_GJYA_1324_MONOMER, MetaCyc_GJYA_1325_MONOMER, SGPB_1257, MetaCyc_GJYA_1326_MONOMER, SGPB_0840, MetaCyc_GJYA_903_MONOMER, SGPB_0508, SGPB_0833, SGPB_0836, MetaCyc_GJYA_899_MONOMER, SGPB_0209, SGPB_0074, SGPB_0083, SGPB_0084, SGPB_0245, SGPB_0390, SGPB_1343, MetaCyc_GJYA_1412_MONOMER, SGPB_0246, MetaCyc_GJYA_289_MONOMER, SGPB_1259, SGPB_1574, MetaCyc_GJYA_1328_MONOMER, MetaCyc_GJYA_1644_MONOMER, SGPB_0628, MetaCyc_GJYA_691_MONOMER, SGPB_0375, SGPB_1223, MetaCyc_GJYA_426_MONOMER, MetaCyc_GJYA_1290_MONOMER, SGPB_1943, SGPB_0002, SGPB_0195, SGPB_0543, SGPB_0635, SGPB_0853, SGPB_1563, SGPB_1801, SGPB_1902, SGPB_1731, MetaCyc_GJYA_1801_MONOMER, SGPB_1879, SGPB_1610, MetaCyc_GJYA_1951_MONOMER, SGPB_1564, SGPB_0896, MetaCyc_GJYA_963_MONOMER, SGPB_0803, SGPB_0806, SGPB_1168, MetaCyc_GJYA_1235_MONOMER, MetaCyc_GJYA_1634_MONOMER, SGPB_0834, MetaCyc_GJYA_897_MONOMER, MetaCyc_GJYA_895_MONOMER, MetaCyc_GJYA_1964_MONOMER